Nitrobacter winogradskyi Nb-255 SEED model (ModelSEED/ProjectNotebooks): Threonine and Homoserine Biosynthesis
Organism: Nitrobacter winogradskyi
4 reactions and 4 genes.

reaction | equation | compartment | EC | gene rule | PMID
rxn00337: ATP:L-aspartate 4-phosphotransferase | ATP + L-Aspartate + H+ <-> ADP + 4-Phospho-L-aspartate | cytosol | 2.7.2.4 | peg.848 | -
rxn01643: L-Aspartate-4-semialdehyde:NADP+ oxidoreductase (phosphorylating) | NADPH + 4-Phospho-L-aspartate -> NADP + Phosphate + L-Aspartate4-semialdehyde | cytosol | 1.2.1.11 | peg.2872 | -
rxn01301: L-Homoserine:NAD+ oxidoreductase | NAD + L-Homoserine <-> NADH + H+ + L-Aspartate4-semialdehyde | cytosol | 1.1.1.3 | peg.1207 | -
rxn01069: O-Phospho-L-homoserine phospho-lyase (adding water) | H2O + O-Phospho-L-homoserine -> Phosphate + H+ + L-Threonine | cytosol | 4.2.3.1 | peg.699 | -

Genes: peg.848, peg.2872, peg.1207, peg.699